# Metabolic pathways - Tessaracoccus lapidicaptus (part 3 of 7)
KEGG pathway tla01100
Organism: Tessaracoccus lapidicaptus (Prokaryotes > Bacteria > Actinomycetota > Tessaracoccus)
Genes are placed on KEGG's reference pathway by orthology. The organism may not use every step.

[Glycogen degradation, glycogen => glucose-6P (module M00855, complete in this genome)]
1) Starch <=> D-Glucose 1-phosphate. Starch + Orthophosphate <=> Amylose + D-Glucose 1-phosphate (R02111, EC 2.4.1.1). Catalysed by glycogen phosphorylase: malP_1 (TLA_TLA_01225), malP_2 (TLA_TLA_02330); 4-alpha-glucanotransferase: malQ (TLA_TLA_00770); glycogen debranching enzyme: glgX (TLA_TLA_00250).
2) D-Glucose 1-phosphate <=> D-Glucose 6-phosphate (R08639, EC 5.4.2.2). Catalysed by phosphoglucomutase: pgm_1.

[UDP-ManNAcA biosynthesis, UDP-GlcNAc => UDP-ManNAcA (module M01014, complete in this genome)]
1) UDP-N-acetyl-alpha-D-glucosamine <=> UDP-N-acetyl-D-mannosamine (R00420, EC 5.1.3.14). Catalysed by UDP-N-acetylglucosamine 2-epimerase (non-hydrolysing): wbpI (TLA_TLA_01293), wecB (TLA_TLA_01815).
2) UDP-N-acetyl-D-mannosamine <=> UDP-N-acetyl-D-mannosaminouronate. UDP-N-acetyl-D-mannosamine + 2 NAD+ + H2O <=> UDP-N-acetyl-D-mannosaminouronate + 2 NADH + 2 H+ (R03317, EC 1.1.1.336). Catalysed by UDP-N-acetyl-D-mannosaminuronic acid dehydrogenase: wecC_2 (TLA_TLA_01802).

[UDP-Galf biosynthesis, UDP-Glc => UDP-Galf (module M01004, complete in this genome)]
1) UDP-glucose <=> UDP-alpha-D-galactose (R00291, EC 5.1.3.2). Catalysed by UDP-glucose 4-epimerase: galE (TLA_TLA_01474).
2) UDP-alpha-D-galactose <=> UDP-alpha-D-galactofuranose (R00505, EC 5.4.99.9). Catalysed by UDP-galactopyranose mutase: glf (TLA_TLA_01094).

[Reductive citrate cycle (Arnon-Buchanan cycle) (module M00173, partly present)]
1) Acetyl-CoA <=> Pyruvate. Reaction R01196 (korA, korB, nifJ_1, nifJ_2, nifJ_3), as in the alternative to steps 1-3 of module M00307. Alternatively: Reaction R10866 (nifJ_1, nifJ_2, nifJ_3), as in the alternative to steps 1-3 of module M00307.
2) Pyruvate <=> Phosphoenolpyruvate. ATP + Pyruvate + Orthophosphate <=> AMP + Phosphoenolpyruvate + Diphosphate (R00206, EC 2.7.9.1). Catalysed by pyruvate, orthophosphate dikinase: ppdK (TLA_TLA_01448).
3) Phosphoenolpyruvate <=> Oxaloacetate. Orthophosphate + Oxaloacetate <=> H2O + Phosphoenolpyruvate + CO2 (R00345, EC 4.1.1.31). Catalysed by phosphoenolpyruvate carboxylase: ppc_1 (TLA_TLA_01821), ppc_2 (TLA_TLA_01957).
- Alternative to steps 2-3: Pyruvate <=> Oxaloacetate. ATP + Pyruvate + HCO3- <=> ADP + Orthophosphate + Oxaloacetate (R00344, EC 6.4.1.1). Catalysed by pyruvate carboxylase: accA1_2 (TLA_TLA_01050).
4) Oxaloacetate <=> (S)-Malate. Reaction R00342 (mdh_1), as in step 10 of module M00009.
5) (S)-Malate <=> Fumarate. Reaction R01082 (fumA, fumC), as in step 9 of module M00009.
6) Fumarate <=> Succinate. Reaction R02164 (frdA, frdB, TLA_TLA_00644), as in step 8 of module M00009.
7) Succinate <=> Succinyl-CoA. Reaction R00405 (sucD_1, sucC), as in step 7 of module M00009.
8) Succinyl-CoA <=> 2-Oxoglutarate. Reaction R01197 (korA, korB), as in the alternative to steps 4-5 of module M00009.
9) 2-Oxoglutarate <=> Isocitrate. Reaction R00267 (icd), as in step 3 of module M00009.
10) Isocitrate <=> cis-Aconitate. Reaction R01900 (acnA), as in step 2 of module M00009.
11) cis-Aconitate <=> Citrate. Reaction R01325 (acnA), as in step 2 of module M00009.
12) Citrate <=> (3S)-Citryl-CoA. Reaction R01322. No gene is listed for this step.
13) (3S)-Citryl-CoA <=> Oxaloacetate + Acetyl-CoA. Reaction R00354. No gene is listed for this step.

[Cobalamin biosynthesis, anaerobic, uroporphyrinogen III => sirohydrochlorin => cobyrinate a,c-diamide (module M00924, partly present)]
1) Uroporphyrinogen III <=> Precorrin 2. Reaction R03194 (sumT, nasF_1, nasF_2), as in step 6 of module M00846.
2) Precorrin 2 <=> Sirohydrochlorin. Reaction R03947 (sumT), as in step 7 of module M00846.
3) Sirohydrochlorin <=> Cobalt-sirohydrochlorin. Sirohydrochlorin + Cobalt ion <=> Cobalt-sirohydrochlorin + 2 H+ (R05807, EC 4.99.1.3). Catalysed by sirohydrochlorin cobaltochelatase: cbiX (TLA_TLA_01165).
4) Cobalt-sirohydrochlorin <=> Cobalt-factor III. Cobalt-sirohydrochlorin + S-Adenosyl-L-methionine <=> Cobalt-factor III + S-Adenosyl-L-homocysteine (R05808, EC 2.1.1.151). Catalysed by precorrin-2/cobalt-factor-2 C20-methyltransferase: cobI (TLA_TLA_01168); precorrin-2 C20-methyltransferase / precorrin-3B C17-methyltransferase: cobIJ (TLA_TLA_00341).
5) Cobalt-factor III <=> Cobalt-precorrin 4. S-Adenosyl-L-methionine + Cobalt-factor III + Reduced acceptor <=> S-Adenosyl-L-homocysteine + Cobalt-precorrin 4 + Acceptor (R11580, EC 2.1.1.272). Catalysed by cobalt-precorrin 5A hydrolase / cobalt-factor III methyltransferase / precorrin-3B C17-methyltransferase: cbiH (TLA_TLA_01166).
6) Cobalt-precorrin 4 <=> Cobalt-precorrin 5A. Cobalt-precorrin 4 + S-Adenosyl-L-methionine <=> Cobalt-precorrin 5A + S-Adenosyl-L-homocysteine (R05810, EC 2.1.1.271). Catalysed by precorrin-4/cobalt-precorrin-4 C11-methyltransferase: cobM (TLA_TLA_00340), cbiF (TLA_TLA_01167).
7) Cobalt-precorrin 5A <=> Cobalt-precorrin 5B. Cobalt-precorrin 5A + H2O <=> Cobalt-precorrin 5B + Acetaldehyde (R07772, EC 3.7.1.12). Catalysed by cobalt-precorrin 5A hydrolase / cobalt-factor III methyltransferase / precorrin-3B C17-methyltransferase: cbiH.
8) Cobalt-precorrin 5B <=> Cobalt-precorrin 6. Cobalt-precorrin 5B + S-Adenosyl-L-methionine <=> Cobalt-precorrin 6 + S-Adenosyl-L-homocysteine (R07773, EC 2.1.1.195). Catalysed by cobalt-precorrin-5B (C1)-methyltransferase: cbiD (TLA_TLA_01162).
9) Cobalt-precorrin 6 <=> Cobalt-dihydro-precorrin 6. Cobalt-precorrin 6 + NADH + H+ <=> Cobalt-dihydro-precorrin 6 + NAD+ (R05812, EC 1.3.1.106). Catalysed by precorrin-6A/cobalt-precorrin-6A reductase: cobK_1 (TLA_TLA_00325), cobK_2 (TLA_TLA_01150).
10) Cobalt-dihydro-precorrin 6 <=> Cobalt-precorrin 7. Cobalt-dihydro-precorrin 6 + S-Adenosyl-L-methionine <=> Cobalt-precorrin 7 + S-Adenosyl-L-homocysteine + CO2 (R07774, EC 2.1.1.196). Catalysed by precorrin-6B C5,15-methyltransferase / cobalt-precorrin-6B C5,C15-methyltransferase: cobL_1 (TLA_TLA_00338), cobL_2 (TLA_TLA_01153).
11) Cobalt-precorrin 7 <=> Cobalt-precorrin 8. Cobalt-precorrin 7 + S-Adenosyl-L-methionine <=> Cobalt-precorrin 8 + S-Adenosyl-L-homocysteine (R07775, EC 2.1.1.289). Catalysed by precorrin-6B C5,15-methyltransferase / cobalt-precorrin-6B C5,C15-methyltransferase: cobL_1, cobL_2.
12) Cobalt-precorrin 8 <=> Cobyrinate (R05814, EC 5.4.99.60). Catalysed by precorrin-8X/cobalt-precorrin-8 methylmutase: cobH_1 (TLA_TLA_00342), cobH_2 (TLA_TLA_01158).
13) Cobyrinate <=> Cob(II)yrinate a,c diamide. Cobyrinate + 2 L-Glutamine + 2 ATP + 2 H2O <=> Cob(II)yrinate a,c diamide + 2 L-Glutamate + 2 ADP + 2 Orthophosphate (R05815, EC 6.3.5.11). Catalysed by cobyrinic acid a,c-diamide synthase: cobB_1 (TLA_TLA_00335), cobB_2 (TLA_TLA_01151).

[Tetrahydrofolate biosynthesis, GTP => THF (module M00126, partly present)]
1) GTP <=> Formamidopyrimidine nucleoside triphosphate. GTP + H2O <=> Formamidopyrimidine nucleoside triphosphate (R00428, EC 3.5.4.16). Catalysed by GTP cyclohydrolase IA: folE (TLA_TLA_02180).
2) Formamidopyrimidine nucleoside triphosphate <=> 2,5-Diaminopyrimidine nucleoside triphosphate. Formamidopyrimidine nucleoside triphosphate + H2O <=> 2,5-Diaminopyrimidine nucleoside triphosphate + Formate (R05046, EC 3.5.4.16). Catalysed by GTP cyclohydrolase IA: folE.
3) 2,5-Diaminopyrimidine nucleoside triphosphate <=> 2,5-Diamino-6-(5'-triphosphoryl-3',4'-trihydroxy-2'-oxopentyl)-amino-4-oxopyrimidine (R05048, EC 3.5.4.16). Catalysed by GTP cyclohydrolase IA: folE.
4) 2,5-Diamino-6-(5'-triphosphoryl-3',4'-trihydroxy-2'-oxopentyl)-amino-4-oxopyrimidine <=> 7,8-Dihydroneopterin 3'-triphosphate. 7,8-Dihydroneopterin 3'-triphosphate + H2O <=> 2,5-Diamino-6-(5'-triphosphoryl-3',4'-trihydroxy-2'-oxopentyl)-amino-4-oxopyrimidine (R04639, EC 3.5.4.16). Catalysed by GTP cyclohydrolase IA: folE.
5) 7,8-Dihydroneopterin 3'-triphosphate <=> Dihydroneopterin phosphate. Reaction R04638. No gene is listed for this step.
6) Dihydroneopterin phosphate <=> 7,8-Dihydroneopterin. Reaction R04621. No gene is listed for this step.
7) 7,8-Dihydroneopterin <=> 6-(Hydroxymethyl)-7,8-dihydropterin. 7,8-Dihydroneopterin <=> Glycolaldehyde + 6-(Hydroxymethyl)-7,8-dihydropterin (R03504, EC 4.1.2.25). Catalysed by 7,8-dihydroneopterin aldolase/epimerase/oxygenase: folB (TLA_TLA_02182).
8) 6-(Hydroxymethyl)-7,8-dihydropterin <=> 6-Hydroxymethyl-7,8-dihydropterin diphosphate. ATP + 6-(Hydroxymethyl)-7,8-dihydropterin <=> AMP + 6-Hydroxymethyl-7,8-dihydropterin diphosphate (R03503, EC 2.7.6.3). Catalysed by 2-amino-4-hydroxy-6-hydroxymethyldihydropteridine diphosphokinase: folK (TLA_TLA_02183).
9) From the product of step 7: 6-(Hydroxymethyl)-7,8-dihydropterin <=> Dihydropteroate. 6-(Hydroxymethyl)-7,8-dihydropterin + 4-Aminobenzoate <=> Dihydropteroate + H2O (R03066, EC 2.5.1.15). Catalysed by dihydropteroate synthase: folP1 (TLA_TLA_02181).
10) From the product of step 8: 6-Hydroxymethyl-7,8-dihydropterin diphosphate <=> Dihydropteroate. 6-Hydroxymethyl-7,8-dihydropterin diphosphate + 4-Aminobenzoate <=> Diphosphate + Dihydropteroate (R03067, EC 2.5.1.15). Catalysed by dihydropteroate synthase: folP1.
11) Dihydropteroate <=> Dihydrofolate. ATP + Dihydropteroate + L-Glutamate <=> ADP + Orthophosphate + Dihydrofolate (R02237, EC 6.3.2.12, 6.3.2.17). Catalysed by dihydrofolate synthase / folylpolyglutamate synthase: folC (TLA_TLA_00679).
12) Dihydrofolate <=> Tetrahydrofolate. Tetrahydrofolate + NAD+ <=> Dihydrofolate + NADH + H+ (R00936, EC 1.5.1.3). Catalysed by dihydrofolate reductase: folA (TLA_TLA_00760). Alternatively: Tetrahydrofolate + NADP+ <=> Dihydrofolate + NADPH + H+ (R00939, EC 1.5.1.3). Catalysed by dihydrofolate reductase: folA.

[Heme biosynthesis, plants and bacteria, glutamate => heme (module M00121, partly present)]
1) L-Glutamate <=> L-Glutamyl-tRNA(Glu). tRNA(Glu) + L-Glutamate + ATP <=> L-Glutamyl-tRNA(Glu) + Diphosphate + AMP (R05578, EC 6.1.1.17). Catalysed by glutamyl-tRNA synthetase: gluQ (TLA_TLA_00484), gltX (TLA_TLA_02432).
2) L-Glutamyl-tRNA(Glu) <=> (S)-4-Amino-5-oxopentanoate. Reaction R04109 (hemA), as in step 1 of module M00926.
3) (S)-4-Amino-5-oxopentanoate <=> 5-Aminolevulinate. Reaction R02272 (hemL), as in step 2 of module M00926.
4) 5-Aminolevulinate <=> Porphobilinogen. Reaction R00036 (hemB), as in step 3 of module M00926.
5) Porphobilinogen <=> Hydroxymethylbilane. Reaction R00084 (hemC_1, hemC_2), as in step 4 of module M00926.
6) Hydroxymethylbilane <=> Uroporphyrinogen III. Reaction R03165 (TLA_TLA_01028, nasF_2), as in step 5 of module M00926.
7) Uroporphyrinogen III <=> Coproporphyrinogen III. Reaction R03197 (hemE), as in step 6 of module M00926.
8) Coproporphyrinogen III <=> Protoporphyrinogen IX. Reaction R03220 or R06895. No gene is listed for this step.
9) Protoporphyrinogen IX <=> Protoporphyrin. Protoporphyrinogen IX + 3 Oxygen <=> Protoporphyrin + 3 Hydrogen peroxide (R03222, EC 1.3.3.4). Catalysed by protoporphyrinogen/coproporphyrinogen III oxidase: hemY. Alternatively: Protoporphyrinogen IX + 3 Quinone <=> Protoporphyrin + 3 Hydroquinone (R09489, EC 1.3.5.3). Catalysed by menaquinone-dependent protoporphyrinogen oxidase: TLA_TLA_01486.
10) Protoporphyrin <=> Heme. Protoporphyrin + Fe2+ <=> Heme + 2 H+ (R00310, EC 4.98.1.1). Catalysed by protoporphyrin/coproporphyrin ferrochelatase: hemH.

[Cobalamin biosynthesis, aerobic, uroporphyrinogen III => precorrin 2 => cobyrinate a,c-diamide (module M00925, partly present)]
1) Uroporphyrinogen III <=> Precorrin 2. Reaction R03194 (sumT, nasF_1, nasF_2), as in step 6 of module M00846.
2) Precorrin 2 <=> Precorrin 3A. S-Adenosyl-L-methionine + Precorrin 2 <=> S-Adenosyl-L-homocysteine + Precorrin 3A + H+ (R03948, EC 2.1.1.130). Catalysed by precorrin-2/cobalt-factor-2 C20-methyltransferase: cobI; precorrin-2 C20-methyltransferase / precorrin-3B C17-methyltransferase: cobIJ.
3) Precorrin 3A <=> Precorrin 3B. Reaction R05217. No gene is listed for this step.
4) Precorrin 3B <=> Precorrin 4. S-Adenosyl-L-methionine + Precorrin 3B <=> S-Adenosyl-L-homocysteine + Precorrin 4 (R05180, EC 2.1.1.131). Catalysed by precorrin-2 C20-methyltransferase / precorrin-3B C17-methyltransferase: cobIJ; cobalt-precorrin 5A hydrolase / cobalt-factor III methyltransferase / precorrin-3B C17-methyltransferase: cbiH.
5) Precorrin 4 <=> Precorrin 5. S-Adenosyl-L-methionine + Precorrin 4 <=> S-Adenosyl-L-homocysteine + Precorrin 5 (R05181, EC 2.1.1.133). Catalysed by precorrin-4/cobalt-precorrin-4 C11-methyltransferase: cobM, cbiF.
6) Precorrin 5 <=> Precorrin 6X. Precorrin 6X + Acetate + S-Adenosyl-L-homocysteine <=> Precorrin 5 + S-Adenosyl-L-methionine + H2O (R05219, EC 2.1.1.152). Catalysed by precorrin-6A synthase: TLA_TLA_00323, TLA_TLA_02971.
7) Precorrin 6X <=> Precorrin 6Y. Precorrin 6Y + NADP+ <=> Precorrin 6X + NADPH + H+ (R05150, EC 1.3.1.54). Catalysed by precorrin-6A/cobalt-precorrin-6A reductase: cobK_1, cobK_2.
8) Precorrin 6Y <=> Precorrin 8X. 2 S-Adenosyl-L-methionine + Precorrin 6Y <=> 2 S-Adenosyl-L-homocysteine + Precorrin 8X + CO2 (R05149, EC 2.1.1.132). Catalysed by precorrin-6B C5,15-methyltransferase / cobalt-precorrin-6B C5,C15-methyltransferase: cobL_1, cobL_2.
9) Precorrin 8X <=> Hydrogenobyrinate (R05177, EC 5.4.99.61). Catalysed by precorrin-8X/cobalt-precorrin-8 methylmutase: cobH_1, cobH_2.
10) Hydrogenobyrinate <=> Hydrogenobyrinate a,c diamide. Hydrogenobyrinate + 2 L-Glutamine + 2 ATP + 2 H2O <=> Hydrogenobyrinate a,c diamide + 2 Orthophosphate + 2 L-Glutamate + 2 ADP (R05224, EC 6.3.5.9). Catalysed by cobyrinic acid a,c-diamide synthase: cobB_1, cobB_2.
11) Hydrogenobyrinate a,c diamide <=> Cob(II)yrinate a,c diamide. Hydrogenobyrinate a,c diamide + Cobalt ion + ATP + H2O <=> Cob(II)yrinate a,c diamide + Orthophosphate + ADP + H+ (R05227, EC 6.6.1.2). Catalysed by cobaltochelatase CobN: cobN (TLA_TLA_00322).

[Cobalamin biosynthesis, cobyrinate a,c-diamide => cobalamin (module M00122, partly present)]
1) Cob(II)yrinate a,c diamide <=> Adenosyl cobyrinate a,c diamide. 2 ATP + 2 Cob(II)yrinate a,c diamide + [Reduced NADPH---hemoprotein reductase] <=> 2 Triphosphate + 2 Adenosyl cobyrinate a,c diamide + [Oxidized NADPH---hemoprotein reductase] (R12184, EC 2.5.1.17). Catalysed by cob(I)alamin adenosyltransferase: TLA_TLA_00269; cob(I)alamin adenosyltransferase: btuR_1 (TLA_TLA_00336), btuR_2 (TLA_TLA_01152).
2) Adenosyl cobyrinate a,c diamide <=> Adenosyl cobyrinate hexaamide. Adenosyl cobyrinate a,c diamide + 4 L-Glutamine + 4 ATP + 4 H2O <=> Adenosyl cobyrinate hexaamide + 4 L-Glutamate + 4 Orthophosphate + 4 ADP (R05225, EC 6.3.5.10). Catalysed by adenosylcobyric acid synthase: cobQ_1 (TLA_TLA_00324), cobQ_2 (TLA_TLA_01170).
3) Adenosyl cobyrinate hexaamide <=> Adenosyl cobinamide. ATP + Adenosyl cobyrinate hexaamide + (R)-1-Aminopropan-2-ol <=> ADP + Orthophosphate + Adenosyl cobinamide (R07302, EC 6.3.1.10). Catalysed by adenosylcobinamide-phosphate synthase: cobD_1 (TLA_TLA_00330), cobD_2 (TLA_TLA_01171).
4) Adenosyl cobinamide <=> Adenosyl cobinamide phosphate. Adenosyl cobinamide + ATP <=> Adenosyl cobinamide phosphate + ADP (R05221, EC 2.7.1.156). Catalysed by adenosylcobinamide kinase / adenosylcobinamide-phosphate guanylyltransferase: cobU_1 (TLA_TLA_00326), cobU_2 (TLA_TLA_02095). Alternatively: Adenosyl cobinamide + GTP <=> Adenosyl cobinamide phosphate + GDP (R06558, EC 2.7.1.156). Catalysed by adenosylcobinamide kinase / adenosylcobinamide-phosphate guanylyltransferase: cobU_1, cobU_2.
- Alternative to steps 3-4: Adenosyl cobyrinate hexaamide <=> Adenosyl cobinamide phosphate. Adenosyl cobyrinate hexaamide + D-1-Aminopropan-2-ol O-phosphate + ATP <=> Adenosyl cobinamide phosphate + ADP + Orthophosphate (R06529, EC 6.3.1.10). Catalysed by adenosylcobinamide-phosphate synthase: cobD_1, cobD_2.
5) Adenosyl cobinamide phosphate <=> Adenosine-GDP-cobinamide. Adenosyl cobinamide phosphate + GTP <=> Adenosine-GDP-cobinamide + Diphosphate (R05222, EC 2.7.7.62). Catalysed by adenosylcobinamide kinase / adenosylcobinamide-phosphate guanylyltransferase: cobU_1, cobU_2.
6) New starting compound: Dimethylbenzimidazole <=> N1-(5-Phospho-alpha-D-ribosyl)-5,6-dimethylbenzimidazole. Nicotinate D-ribonucleotide + Dimethylbenzimidazole <=> Nicotinate + N1-(5-Phospho-alpha-D-ribosyl)-5,6-dimethylbenzimidazole + H+ (R04148, EC 2.4.2.21). Catalysed by nicotinate-nucleotide--dimethylbenzimidazole phosphoribosyltransferase: cobT_3 (TLA_TLA_01149).
7) N1-(5-Phospho-alpha-D-ribosyl)-5,6-dimethylbenzimidazole <=> alpha-Ribazole. Reaction R04594. No gene is listed for this step.
8) Adenosine-GDP-cobinamide + alpha-Ribazole <=> Cobamide coenzyme. Cobamide coenzyme + GMP <=> Adenosine-GDP-cobinamide + alpha-Ribazole (R05223, EC 2.7.8.26). Catalysed by adenosylcobinamide-GDP ribazoletransferase: cobS_1 (TLA_TLA_00331), cobS_2 (TLA_TLA_02096).

[Deoxyribonucleotide biosynthesis, ADP/GDP/CDP/UDP => dATP/dGTP/dCTP/dUTP (module M00053, partly present)]
1) ADP <=> dADP. dADP + Thioredoxin disulfide + H2O <=> Thioredoxin + ADP (R02017, EC 1.17.4.1). Catalysed by ribonucleoside-diphosphate reductase alpha chain: nrdJ (TLA_TLA_00376).
2) dADP <=> dATP. ATP + dADP <=> ADP + dATP (R01137, EC 2.7.4.6). Catalysed by nucleoside-diphosphate kinase: ndkA.
3) New starting compound: GDP <=> dGDP. dGDP + Thioredoxin disulfide + H2O <=> GDP + Thioredoxin (R02019, EC 1.17.4.1). Catalysed by ribonucleoside-diphosphate reductase alpha chain: nrdJ.
4) dGDP <=> dGTP. ATP + dGDP <=> ADP + dGTP (R01857, EC 2.7.4.6). Catalysed by nucleoside-diphosphate kinase: ndkA.
5) New starting compound: CDP <=> dCDP. dCDP + Thioredoxin disulfide + H2O <=> Thioredoxin + CDP (R02024, EC 1.17.4.1). Catalysed by ribonucleoside-diphosphate reductase alpha chain: nrdJ.
6) dCDP <=> dCTP. ATP + dCDP <=> ADP + dCTP (R02326, EC 2.7.4.6). Catalysed by nucleoside-diphosphate kinase: ndkA.
7) New starting compound: UDP <=> dUDP. dUDP + Thioredoxin disulfide + H2O <=> Thioredoxin + UDP (R02018, EC 1.17.4.1). Catalysed by ribonucleoside-diphosphate reductase alpha chain: nrdJ.
8) dUDP <=> dUTP. ATP + dUDP <=> ADP + dUTP (R02331, EC 2.7.4.6). Catalysed by nucleoside-diphosphate kinase: ndkA.

[C5 isoprenoid biosynthesis, non-mevalonate pathway (module M00096, partly present)]
1) D-Glyceraldehyde 3-phosphate + Pyruvate <=> 1-Deoxy-D-xylulose 5-phosphate. Pyruvate + D-Glyceraldehyde 3-phosphate <=> 1-Deoxy-D-xylulose 5-phosphate + CO2 (R05636, EC 2.2.1.7). Catalysed by 1-deoxy-D-xylulose-5-phosphate synthase: dxs_1 (TLA_TLA_00075).
2) 1-Deoxy-D-xylulose 5-phosphate <=> 2-C-Methyl-D-erythritol 4-phosphate. 2-C-Methyl-D-erythritol 4-phosphate + NADP+ <=> 1-Deoxy-D-xylulose 5-phosphate + NADPH + H+ (R05688, EC 1.1.1.267). Catalysed by 1-deoxy-D-xylulose-5-phosphate reductoisomerase: dxr (TLA_TLA_02720).
3) 2-C-Methyl-D-erythritol 4-phosphate <=> 4-(Cytidine 5'-diphospho)-2-C-methyl-D-erythritol. 2-C-Methyl-D-erythritol 4-phosphate + CTP <=> 4-(Cytidine 5'-diphospho)-2-C-methyl-D-erythritol + Diphosphate (R05633, EC 2.7.7.60). Catalysed by 2-C-methyl-D-erythritol 4-phosphate cytidylyltransferase: ispD (TLA_TLA_01074).
4) 4-(Cytidine 5'-diphospho)-2-C-methyl-D-erythritol <=> 2-Phospho-4-(cytidine 5'-diphospho)-2-C-methyl-D-erythritol. 4-(Cytidine 5'-diphospho)-2-C-methyl-D-erythritol + ATP <=> 2-Phospho-4-(cytidine 5'-diphospho)-2-C-methyl-D-erythritol + ADP (R05634, EC 2.7.1.148). Catalysed by 4-diphosphocytidyl-2-C-methyl-D-erythritol kinase: ispE (TLA_TLA_01001).
5) 2-Phospho-4-(cytidine 5'-diphospho)-2-C-methyl-D-erythritol <=> 2-C-Methyl-D-erythritol 2,4-cyclodiphosphate. 2-Phospho-4-(cytidine 5'-diphospho)-2-C-methyl-D-erythritol <=> 2-C-Methyl-D-erythritol 2,4-cyclodiphosphate + CMP (R05637, EC 4.6.1.12). Catalysed by 2-C-methyl-D-erythritol 2,4-cyclodiphosphate synthase: ispF (TLA_TLA_01073).
6) 2-C-Methyl-D-erythritol 2,4-cyclodiphosphate <=> 1-Hydroxy-2-methyl-2-butenyl 4-diphosphate. 2-C-Methyl-D-erythritol 2,4-cyclodiphosphate + 2 Reduced ferredoxin <=> 1-Hydroxy-2-methyl-2-butenyl 4-diphosphate + H2O + 2 Oxidized ferredoxin (R08689, EC 1.17.7.1). Catalysed by (E)-4-hydroxy-3-methylbut-2-enyl-diphosphate synthase: ispG (TLA_TLA_02722). Alternatively: 1-Hydroxy-2-methyl-2-butenyl 4-diphosphate + H2O + Oxidized flavodoxin <=> 2-C-Methyl-D-erythritol 2,4-cyclodiphosphate + Reduced flavodoxin (R10859, EC 1.17.7.3). Catalysed by (E)-4-hydroxy-3-methylbut-2-enyl-diphosphate synthase: ispG.
7) 1-Hydroxy-2-methyl-2-butenyl 4-diphosphate <=> Isopentenyl diphosphate. 1-Hydroxy-2-methyl-2-butenyl 4-diphosphate + 2 Reduced ferredoxin + 2 H+ <=> Isopentenyl diphosphate + 2 Oxidized ferredoxin + H2O (R05884, EC 1.17.7.4). Catalysed by 4-hydroxy-3-methylbut-2-en-1-yl diphosphate reductase: ispH1 (TLA_TLA_00932).
8) Isopentenyl diphosphate <=> Dimethylallyl diphosphate. Reaction R01123. No gene is listed for this step.

[De novo pyrimidine biosynthesis, glutamine (+ PRPP) => UMP (module M00051, partly present)]
1) L-Glutamine <=> Carbamoyl phosphate. Reaction R00575 (carB_1, carB_2, carA_1, carA_2), as in step 2 of module M00978.
2) Carbamoyl phosphate <=> N-Carbamoyl-L-aspartate. Carbamoyl phosphate + L-Aspartate <=> Orthophosphate + N-Carbamoyl-L-aspartate (R01397, EC 2.1.3.2). Catalysed by aspartate carbamoyltransferase catalytic subunit: pyrB (TLA_TLA_00706).
3) N-Carbamoyl-L-aspartate <=> (S)-Dihydroorotate. (S)-Dihydroorotate + H2O <=> N-Carbamoyl-L-aspartate (R01993, EC 3.5.2.3). Catalysed by dihydroorotase: pyrC (TLA_TLA_00707).
4) (S)-Dihydroorotate <=> Orotate. (S)-Dihydroorotate + Fumarate <=> Orotate + Succinate (R01867, EC 1.3.98.1). Catalysed by dihydroorotate dehydrogenase (fumarate): preA (TLA_TLA_01037). Alternatively: (S)-Dihydroorotate + Quinone <=> Orotate + Hydroquinone (R01868, EC 1.3.5.2). Catalysed by dihydroorotate dehydrogenase: pyrD (TLA_TLA_00178).
5) Orotate + 5-Phospho-alpha-D-ribose 1-diphosphate <=> Orotidine 5'-phosphate. Orotidine 5'-phosphate + Diphosphate <=> Orotate + 5-Phospho-alpha-D-ribose 1-diphosphate (R01870, EC 2.4.2.10). Catalysed by orotate phosphoribosyltransferase: pyrE_2 (TLA_TLA_01147).
6) Orotidine 5'-phosphate <=> UMP. Orotidine 5'-phosphate <=> UMP + CO2 (R00965, EC 4.1.1.23). Catalysed by orotidine-5'-phosphate decarboxylase: pyrF (TLA_TLA_00177).

[Menaquinone biosynthesis, chorismate (+ polyprenyl-PP) => menaquinol (module M00116, partly present)]
1) Chorismate <=> Isochorismate (R01717, EC 5.4.4.2). Catalysed by menaquinone-specific isochorismate synthase: dhbC (TLA_TLA_02371).
2) Isochorismate <=> 2-Succinyl-5-enolpyruvyl-6-hydroxy-3-cyclohexene-1-carboxylate. Isochorismate + 2-Oxoglutarate <=> 2-Succinyl-5-enolpyruvyl-6-hydroxy-3-cyclohexene-1-carboxylate + CO2 (R08165, EC 2.2.1.9). Catalysed by 2-succinyl-5-enolpyruvyl-6-hydroxy-3-cyclohexene-1-carboxylate synthase: menD (TLA_TLA_02365).
3) 2-Succinyl-5-enolpyruvyl-6-hydroxy-3-cyclohexene-1-carboxylate <=> (1R,6R)-6-Hydroxy-2-succinylcyclohexa-2,4-diene-1-carboxylate. Reaction R08166. No gene is listed for this step.
4) (1R,6R)-6-Hydroxy-2-succinylcyclohexa-2,4-diene-1-carboxylate <=> 2-Succinylbenzoate. 2-Succinylbenzoate + H2O <=> (1R,6R)-6-Hydroxy-2-succinylcyclohexa-2,4-diene-1-carboxylate (R04031, EC 4.2.1.113). Catalysed by o-succinylbenzoate synthase: menC (TLA_TLA_02364).
5) 2-Succinylbenzoate <=> 2-Succinylbenzoyl-CoA. ATP + 2-Succinylbenzoate + CoA <=> AMP + Diphosphate + 2-Succinylbenzoyl-CoA (R04030, EC 6.2.1.26). Catalysed by o-succinylbenzoate---CoA ligase: menE (TLA_TLA_02362).
6) 2-Succinylbenzoyl-CoA <=> 1,4-Dihydroxy-2-naphthoyl-CoA. 2-Succinylbenzoyl-CoA <=> 1,4-Dihydroxy-2-naphthoyl-CoA + H2O (R07263, EC 4.1.3.36). Catalysed by naphthoate synthase: menB (TLA_TLA_01268).
7) 1,4-Dihydroxy-2-naphthoyl-CoA <=> 1,4-Dihydroxy-2-naphthoate. Reaction R07262. No gene is listed for this step.
8) 1,4-Dihydroxy-2-naphthoate + all-trans-Polyprenyl diphosphate <=> Demethylmenaquinol. all-trans-Polyprenyl diphosphate + 1,4-Dihydroxy-2-naphthoate <=> Demethylmenaquinol + Diphosphate + CO2 (R10757, EC 2.5.1.74). Catalysed by 1,4-dihydroxy-2-naphthoate polyprenyltransferase: menA (TLA_TLA_02363).
9) Demethylmenaquinol <=> Menaquinol. Demethylmenaquinol + S-Adenosyl-L-methionine <=> Menaquinol + S-Adenosyl-L-homocysteine (R09736, EC 2.1.1.163). Catalysed by demethylmenaquinone methyltransferase / 2-methoxy-6-polyprenyl-1,4-benzoquinol methylase: menG_2 (TLA_TLA_02367).

[Shikimate pathway, phosphoenolpyruvate + erythrose-4P => chorismate (module M00022, partly present)]
1) Phosphoenolpyruvate + D-Erythrose 4-phosphate <=> 2-Dehydro-3-deoxy-D-arabino-heptonate 7-phosphate. Phosphoenolpyruvate + D-Erythrose 4-phosphate + H2O <=> 2-Dehydro-3-deoxy-D-arabino-heptonate 7-phosphate + Orthophosphate (R01826, EC 2.5.1.54). Catalysed by 3-deoxy-7-phosphoheptulonate synthase: aroH (TLA_TLA_02577).
2) 2-Dehydro-3-deoxy-D-arabino-heptonate 7-phosphate <=> 3-Dehydroquinate. 2-Dehydro-3-deoxy-D-arabino-heptonate 7-phosphate <=> 3-Dehydroquinate + Orthophosphate (R03083, EC 4.2.3.4). Catalysed by 3-dehydroquinate synthase: aroB (TLA_TLA_00183).
3) 3-Dehydroquinate <=> 3-Dehydroshikimate. 3-Dehydroquinate <=> 3-Dehydroshikimate + H2O (R03084, EC 4.2.1.10). Catalysed by 3-dehydroquinate dehydratase II: aroQ (TLA_TLA_00775).
4) 3-Dehydroshikimate <=> Shikimate. Reaction R02413. No gene is listed for this step.
5) Shikimate <=> Shikimate 3-phosphate. ATP + Shikimate <=> ADP + Shikimate 3-phosphate (R02412, EC 2.7.1.71). Catalysed by shikimate kinase: aroK_1 (TLA_TLA_00184).
6) Shikimate 3-phosphate <=> 5-O-(1-Carboxyvinyl)-3-phosphoshikimate. Phosphoenolpyruvate + Shikimate 3-phosphate <=> Orthophosphate + 5-O-(1-Carboxyvinyl)-3-phosphoshikimate (R03460, EC 2.5.1.19). Catalysed by 3-phosphoshikimate 1-carboxyvinyltransferase: aroA (TLA_TLA_00305).
7) 5-O-(1-Carboxyvinyl)-3-phosphoshikimate <=> Chorismate. 5-O-(1-Carboxyvinyl)-3-phosphoshikimate <=> Chorismate + Orthophosphate (R01714, EC 4.2.3.5). Catalysed by chorismate synthase: aroC (TLA_TLA_00185).

[Tryptophan biosynthesis, chorismate => tryptophan (module M00023, partly present)]
1) Chorismate <=> Anthranilate. Chorismate + Ammonia <=> Anthranilate + Pyruvate + H2O (R00985, EC 4.1.3.27). Catalysed by anthranilate synthase component I: trpE (TLA_TLA_00231). Alternatively: Chorismate + L-Glutamine <=> Anthranilate + Pyruvate + L-Glutamate (R00986, EC 4.1.3.27). Catalysed by anthranilate synthase component I: trpE.
2) Anthranilate <=> N-(5-Phospho-D-ribosyl)anthranilate. N-(5-Phospho-D-ribosyl)anthranilate + Diphosphate <=> Anthranilate + 5-Phospho-alpha-D-ribose 1-diphosphate (R01073, EC 2.4.2.18). Catalysed by anthranilate phosphoribosyltransferase: trpD (TLA_TLA_02558).
3) N-(5-Phospho-D-ribosyl)anthranilate <=> 1-(2-Carboxyphenylamino)-1-deoxy-D-ribulose 5-phosphate (R03509, EC 5.3.1.24). Catalysed by phosphoribosyl isomerase A: hisA.
4) 1-(2-Carboxyphenylamino)-1-deoxy-D-ribulose 5-phosphate <=> Indoleglycerol phosphate. 1-(2-Carboxyphenylamino)-1-deoxy-D-ribulose 5-phosphate <=> Indoleglycerol phosphate + CO2 + H2O (R03508, EC 4.1.1.48). Catalysed by indole-3-glycerol phosphate synthase: trpC (TLA_TLA_00228).
5) Indoleglycerol phosphate <=> L-Tryptophan. L-Serine + Indoleglycerol phosphate <=> L-Tryptophan + D-Glyceraldehyde 3-phosphate + H2O (R02722, EC 4.2.1.20). Catalysed by tryptophan synthase alpha chain: trpA (TLA_TLA_00226); tryptophan synthase beta chain: trpB (TLA_TLA_00227).

[Pyrimidine deoxyribonucleotide biosynthesis, UDP => dTTP (module M00938, partly present)]
1) UDP <=> dUDP. Reaction R02018 (nrdJ), as in step 7 of module M00053.
2) dUDP <=> dUTP. Reaction R02331 (ndkA), as in step 8 of module M00053.
3) dUTP <=> dUMP. dUTP + H2O <=> dUMP + Diphosphate (R02100, EC 3.6.1.23). Catalysed by dUTP diphosphatase: dut (TLA_TLA_00066).
4) dUMP <=> dTMP. dUMP + 5,10-Methylenetetrahydrofolate <=> Dihydrofolate + dTMP (R02101, EC 2.1.1.45). Catalysed by thymidylate synthase: thyA (TLA_TLA_00762).
5) dTMP <=> dTDP. ATP + dTMP <=> ADP + dTDP (R02094, EC 2.7.4.9). Catalysed by dTMP kinase: tmk (TLA_TLA_02158).
6) dTDP <=> dTTP. ATP + dTDP <=> ADP + dTTP (R02093, EC 2.7.4.6). Catalysed by nucleoside-diphosphate kinase: ndkA.

[Trehalose biosynthesis, D-glucose-1P => trehalose (module M00565, partly present)]
1) D-Glucose 1-phosphate <=> ADP-glucose. Reaction R00948 (glgC_1, glgC_2), as in step 3 of module M00854.
2) ADP-glucose <=> Amylose. Reaction R02421. No gene is listed for this step.
3) Amylose <=> Starch. Reaction R02110 (glgB_1, glgB_2), as in step 5 of module M00854.
4) Starch <=> Maltodextrin. Starch + n H2O <=> (n+1) Maltodextrin (R11261, EC 3.2.1.68). Catalysed by isoamylase: iam (TLA_TLA_01785).
5) Maltodextrin <=> 1-alpha-D-[(1->4)-alpha-D-Glucosyl](n-1)-alpha-D-glucopyranoside (R01824, EC 5.4.99.15). Catalysed by (1->4)-alpha-D-glucan 1-alpha-D-glucosylmutase: treY (TLA_TLA_00256).
6) 1-alpha-D-[(1->4)-alpha-D-Glucosyl](n-1)-alpha-D-glucopyranoside <=> alpha,alpha-Trehalose. 1-alpha-D-[(1->4)-alpha-D-Glucosyl](n-1)-alpha-D-glucopyranoside + H2O <=> alpha,alpha-Trehalose + Maltodextrin (R11256, EC 3.2.1.141). Catalysed by maltooligosyltrehalose trehalohydrolase: treZ (TLA_TLA_00257).

[Methylcitrate cycle (module M00982, partly present)]
1) Oxaloacetate + Propanoyl-CoA <=> 2-Methylcitrate. Reaction R00931. No gene is listed for this step.
2) 2-Methylcitrate <=> 2-Methyl-trans-aconitate. Reaction R11263. No gene is listed for this step.
3) 2-Methyl-trans-aconitate <=> (Z)-But-2-ene-1,2,3-tricarboxylate. Reaction R11264. No gene is listed for this step.
4) (Z)-But-2-ene-1,2,3-tricarboxylate <=> (2S,3R)-3-Hydroxybutane-1,2,3-tricarboxylate. (2S,3R)-3-Hydroxybutane-1,2,3-tricarboxylate <=> (Z)-But-2-ene-1,2,3-tricarboxylate + H2O (R04425, EC 4.2.1.99). Catalysed by aconitate hydratase A / 2-methylisocitrate dehydratase: acnA.
5) (2S,3R)-3-Hydroxybutane-1,2,3-tricarboxylate <=> Succinate. (2S,3R)-3-Hydroxybutane-1,2,3-tricarboxylate <=> Pyruvate + Succinate (R00409, EC 4.1.3.30). Catalysed by isocitrate/methylisocitrate lyase: icl1.
6) Succinate <=> Fumarate. Reaction R02164 (frdA, frdB, TLA_TLA_00644), as in step 8 of module M00009.
7) Fumarate <=> (S)-Malate. Reaction R01082 (fumA, fumC), as in step 9 of module M00009.
8) (S)-Malate <=> Oxaloacetate. Reaction R00342 (mdh_1), as in step 10 of module M00009.

[Pantothenate biosynthesis, valine/L-aspartate => pantothenate (module M00119, partly present)]
1) L-Valine <=> 3-Methyl-2-oxobutanoic acid. Reaction R01214 (ilvE), as in step 5 of module M00019.
